One subsystem of LPL_RA6 (Devlin-Moyer/macaw), a genome-scale metabolic model of Lactiplantibacillus plantarum WCFS1: 5 reactions and 17 genes.

- 2 H2O + 3 NAD+ + Ammonia => 3 NADH + 3 H+ + Nitrite in the system. ammonia:NAD+ oxidoreductase (EC 1.7.1.4, 1.7.1.15), encoded by lp_1925 or lp_0766 or lp_3449 or lp_1941 or lp_2544 or lp_0760 or lp_1445.
- H2O + Acceptor + Nitrite <=> Reduced acceptor + Nitrate in the system. nitrite:acceptor oxidoreductase (EC 1.7.99.4), encoded by lp_1498 or lp_1497 or lp_1500.
- Nitrate + Hydroquinone (C15603) <=> H2O + Nitrite + Quinone in the system. nitrite:quinone oxidoreductase (EC 1.7.5.1), encoded by lp_1498 or lp_1497 or lp_1500.
- ADP + Carbamoyl phosphate => ATP + Carbamate in the system. ATP:carbamate phosphotransferase (EC 2.7.2.2, 6.3.5.5), encoded by lp_2700 or lp_0526 or lp_1784 or lp_2701 or lp_0527 or lp_1783.
- H2O + CO2 => H+ + HCO3- in the system. carbonate hydro-lyase (carbon-dioxide-forming) (EC 4.2.1.1), encoded by lp_2736.

Subsystem: Nitrogen metabolism